A KEGG organism pathway
Organism: Cytobacillus dafuensis (Prokaryotes > Bacteria > Bacilli > Cytobacillus)
Projected from a reference pathway through KEGG orthologs, so not all of it need apply to this organism.
Only part of this genome's gene assignments is listed here.

[Reactions]
Acetaldehyde => Acetyl-CoA. Acetaldehyde + CoA + NAD+ <=> Acetyl-CoA + NADH + H+ (R00228, EC 1.2.1.10). Catalysed by acetaldehyde dehydrogenase / alcohol dehydrogenase: adhE (FSZ17_03620).
2-Carboxy-2,5-dihydro-5-oxofuran-2-acetate => 2-Oxo-2,3-dihydrofuran-5-acetate. 2-Carboxy-2,5-dihydro-5-oxofuran-2-acetate <=> 2-Oxo-2,3-dihydrofuran-5-acetate + CO2 (R03470, EC 4.1.1.44). Catalysed by 4-carboxymuconolactone decarboxylase: FSZ17_21625.
1-Hydroxymethylnaphthalene => 1-Naphthaldehyde. 1-Hydroxymethylnaphthalene + NAD+ <=> 1-Naphthaldehyde + NADH + H+ (R06917, EC 1.1.1.1). Catalysed by acetaldehyde dehydrogenase / alcohol dehydrogenase: adhE.
(2-Naphthyl)methanol => 2-Naphthaldehyde. (2-Naphthyl)methanol + NAD+ <=> 2-Naphthaldehyde + NADH + H+ (R06927, EC 1.1.1.1). Catalysed by acetaldehyde dehydrogenase / alcohol dehydrogenase: adhE.

The pathway described above: Degradation of aromatic compounds - Cytobacillus dafuensis
KEGG pathway bda01220
Class: Pathway map
